AGORA2 Enterococcus faecalis ERV116: Pentose and glucuronate interconversions
Organism: Enterococcus faecalis ERV116
14 reactions and 22 genes.

- D-ribulose 5-phosphate(2-) <=> D-Arabinose 5-phosphate in the cytosol. arabinose-5-phosphate isomerase (EC 5.3.1.13), encoded by HMPREF1329_RS08550 or HMPREF1329_RS17875.
- D-Arabinonate <=> 2-Dehydro-3-deoxy-D-xylonate + Water in the cytosol. D-Arabinonate hydro-lyase, encoded by WP_002361446.1.
- L-arabinitol + Nicotinamide adenine dinucleotide phosphate <=> L-arabinose + proton + Nicotinamide adenine dinucleotide phosphate - reduced in the cytosol. L-arabinitol:NADP oxidoreductase (EC 1.1.1.21), encoded by HMPREF1329_RS16530.
- L-arabinose <=> L-Ribulose in the cytosol. L-arabinose isomerase (EC 5.3.1.4), encoded by WP_002356580.1 or HMPREF1329_RS09660.
- 2-Deoxy-D-gluconate + Nicotinamide adenine dinucleotide <=> 3-Dehydro-2-deoxy-D-gluconate + proton + Nicotinamide adenine dinucleotide - reduced in the cytosol. 2-deoxy-D-gluconate 3-dehydrogenase, encoded by HMPREF1329_RS08555 or HMPREF1329_RS17870.
- D-gluconate + Nicotinamide adenine dinucleotide <=> 5-Dehydro-D-gluconate + proton + Nicotinamide adenine dinucleotide - reduced in the cytosol. D-Gluconate:NAD+ 5-oxidoreductase, encoded by WP_002359838.1 or WP_002355302.1.
- ATP + D-Galacturonate <=> ADP + D-Galacturonate 1-phosphate in the cytosol. ATP:D-galacturonate 1-phosphotransferase, encoded by WP_002355702.1.
- D-Mannonate => 2-Dehydro-3-deoxy-D-gluconate + Water in the cytosol. D-mannonate hydrolyase (EC 4.2.1.8), encoded by WP_002415999.1 or HMPREF1329_RS12380.
- 2-Dehydro-3-deoxy-D-gluconate + ATP => 2-Dehydro-3-deoxy-D-gluconate 6-phosphate + ADP + proton in the cytosol. 2-dehydro-3-deoxygluconokinase (EC 2.7.1.178, 2.7.1.45), encoded by (HMPREF1329_RS08545 or HMPREF1329_RS17880) or HMPREF1329_RS03935.
- 2-Dehydro-3-deoxy-D-gluconate + Nicotinamide adenine dinucleotide <=> 2,5-Diketo-3-deoxy-D-gluconate + proton + Nicotinamide adenine dinucleotide - reduced in the cytosol. 2-deoxy-D-gluconate 3-dehydrogenase, encoded by HMPREF1329_RS17870 or HMPREF1329_RS08555.
- L-Ribulose 5-phosphate <=> L-Xylulose 5-phosphate in the cytosol. L-ribulose-5-phosphate 3-epimerase (EC 5.1.3.22, 5.-.-.-), encoded by 1134786.3.1736_38.peg.
- L-Ribulose 5-phosphate <=> D-xylulose 5-phosphate(2-) in the cytosol. L-ribulose-phosphate 4-epimerase (EC 5.1.3.4), encoded by HMPREF1329_RS16500.
- UDPglucose <=> Water + UDP-4-dehydro-6-deoxy-D-glucose in the cytosol. UDP-glucose 4,6-hydro-lyase (UDP-4-dehydro-6-deoxy-D-glucose-forming), encoded by HMPREF1329_RS12380 or WP_002415999.1.
- aldehydo-D-xylose <=> D-xylulose in the cytosol. xylose isomerase (EC 5.3.1.5), encoded by (HMPREF1329_RS09075 or WP_002382853.1) or (HMPREF1329_RS14015 or WP_002357685.1).

Genes: HMPREF1329_RS08550, HMPREF1329_RS17875, WP_002361446.1, HMPREF1329_RS16530, WP_002356580.1, HMPREF1329_RS09660, HMPREF1329_RS08545, HMPREF1329_RS17880, HMPREF1329_RS03935, HMPREF1329_RS17870, HMPREF1329_RS08555, WP_002359838.1, WP_002355302.1, WP_002355702.1, WP_002415999.1, HMPREF1329_RS12380, 1134786.3.1736_38.peg, HMPREF1329_RS16500, HMPREF1329_RS09075, WP_002382853.1, HMPREF1329_RS14015, WP_002357685.1